unknown_taxon_SEED_model (freiburgermsu/CommScores): Thiamine metabolism
Organism: an organism or community that the file does not name
9 reactions and 13 genes.
The model file names no subsystems; reactions are grouped by the subsystem or pathway that their identifiers have in BiGG, VMH, KEGG or MetaCyc, so a group may be only a fragment of its pathway.

reaction | equation | compartment | EC | gene rule | PMID
rxn02484_c0: ATP:4-amino-5-hydroxymethyl-2-methylpyrimidine 5-phosphotransferase | ATP + Toxopyrimidine → ADP + H+ + 4-Amino-5-phosphomethyl-2-methylpyrimidine | cytosol | 2.7.1.49 | LA_S10_assembly.RAST.CDS.1217 or LA_S10_assembly.RAST.CDS.1217_mRNA | -
rxn03108_c0: ATP:4-amino-2-methyl-5-phosphomethylpyrimidine phosphotransferase | ATP + H+ + 4-Amino-5-phosphomethyl-2-methylpyrimidine → ADP + 4-Amino-2-methyl-5-diphosphomethylpyrimidine | cytosol | 2.7.4.7 | LA_S10_assembly.RAST.CDS.1217 or LA_S10_assembly.RAST.CDS.1217_mRNA | -
rxn02305_c0: 2 methyl 4 amino 5 hydroxymethylpyrimidine diphosphate 4 methyl 5 2 phosphoethyl thiazole 2 methyl 4 aminopyridine 5 methenyltransferase | 4-Methyl-5--2-phosphoethyl-thiazole + 4-Amino-2-methyl-5-diphosphomethylpyrimidine → PPi + Thiamine phosphate | cytosol | 2.5.1.3 | LA_S10_assembly.RAST.CDS.4037 or LA_S10_assembly.RAST.CDS.4037_mRNA | -
rxn00438_c0: ATP:thiamin-phosphate phosphotransferase | ATP + H+ + Thiamine phosphate → ADP + TPP | cytosol | 2.7.4.16 | LA_S10_assembly.RAST.CDS.1103 or LA_S10_assembly.RAST.CDS.1103_mRNA | -
rxn23042_c0: thiamine phosphate diphosphorylase | 2 H+ + 4-Amino-2-methyl-5-diphosphomethylpyrimidine + 2-(2-Carboxy-4-methylthiazol-5-yl)ethyl phosphate → CO2 + PPi + Thiamine phosphate | cytosol | 2.5.1.3 | LA_S10_assembly.RAST.CDS.4037 or LA_S10_assembly.RAST.CDS.4037_mRNA | -
rxn03909_c0: 1-Deoxy-D-xylulose-5-phosphate pyruvate-lyase (carboxylating) | Pyruvate + H+ + Glyceraldehyde3-phosphate → CO2 + 1-deoxy-D-xylulose5-phosphate | cytosol | 2.2.1.7 | LA_S10_assembly.RAST.CDS.1101 or LA_S10_assembly.RAST.CDS.1101_mRNA | -
rxn03075_c0: ATP:4-methyl-5-(2-hydroxyethyl)-thiazole 2-phosphotransferase | ATP + 4-Methyl-5--2-hydroxyethyl-thiazole → ADP + H+ + 4-Methyl-5--2-phosphoethyl-thiazole | cytosol | 2.7.1.50 | LA_S10_assembly.RAST.CDS.1216 or LA_S10_assembly.RAST.CDS.1216_mRNA | -
rxn01538_c0: ATP:thiamine phosphotransferase | ATP + Thiamin → ADP + H+ + Thiamine phosphate | cytosol | 2.7.1.89 | LA_S10_assembly.RAST.CDS.420 | -
rxn20643_c0: thiC gene name | S-Adenosyl-L-methionine + AIR → Formate + L-Methionine + H+ + CO + 4-Amino-5-phosphomethyl-2-methylpyrimidine + 5'-Deoxyadenosine | cytosol | 4.1.99.17 | LA_S10_assembly.RAST.CDS.4036 or LA_S10_assembly.RAST.CDS.4036_mRNA | -